Cardiolipin Biosynthesis CL(i-13:0/16:0/i-16:0/i-18:0) (SMP0235556)

Organism: Homo sapiens
Category: Metabolite Pathway / Metabolic

Summary
Cardiolipin (CL) is an important component of the inner mitochondrial membrane where it constitutes about 20% of the total lipid composition. It is essential for the optimal function of numerous enzymes that are involved in mitochondrial energy metabolism (Wikipedia). Cardiolipin biosynthesis occurs mainly in the mitochondria, but there also exists an alternative synthesis route for CDP-diacylglycerol that takes place in the endoplasmic reticulum. This second route may supplement this pathway. All membrane-localized enzymes are coloured dark green in the image. First, dihydroxyacetone phosphate (or glycerone phosphate) from glycolysis is used by the cytosolic enzyme glycerol-3-phosphate dehydrogenase [NAD(+)] to synthesize sn-glycerol 3-phosphate. Second, the mitochondrial outer membrane enzyme glycerol-3-phosphate acyltransferase esterifies an acyl-group to the sn-1 position of sn-glycerol 3-phosphate to form 1-acyl-sn-glycerol 3-phosphate (lysophosphatidic acid or LPA). Third, the enzyme 1-acyl-sn-glycerol-3-phosphate acyltransferase converts LPA into phosphatidic acid (PA or 1,2-diacyl-sn-glycerol 3-phosphate) by esterifying an acyl-group to the sn-2 position of the glycerol backbone. PA is then transferred to the inner mitochondrial membrane to continue cardiolipin synthesis. Fourth, magnesium-dependent phosphatidate cytidylyltransferase catalyzes the conversion of PA into CDP-diacylglycerol. Fifth, CDP-diacylglycerol--glycerol-3-phosphate 3-phosphatidyltransferase synthesizes phosphatidylglycerophosphate (PGP). Sixth, phosphatidylglycerophosphatase and protein-tyrosine phosphatase dephosphorylates PGP to form phosphatidylglycerol (PG). Last, cardiolipin synthase catalyzes the synthesis of cardiolipin by transferring a phosphatidyl group from a second CDP-diacylglycerol to PG. It requires a divalent metal cation cofactor.

Proteins
Glycerol-3-phosphate dehydrogenase [NAD(+)], cytoplasmic (GPD1, P21695); 1-Acyl-sn-glycerol-3-phosphate acyltransferase epsilon (AGPAT5, Q9NUQ2); Phosphatidate cytidylyltransferase 2 (CDS2, O95674); CDP-diacylglycerol--glycerol-3-phosphate 3-phosphatidyltransferase, mitochondrial (PGS1, Q32NB8); Phosphatidylglycerophosphatase and protein-tyrosine phosphatase 1 (PTPMT1, Q8WUK0); Cardiolipin synthase (CRLS1, Q9UJA2); Glycerol-3-phosphate acyltransferase

Genes in the diagram
GPAM

Metabolites
CDP-DG(i-16:0/i-18:0); Coenzyme A; Cytidine monophosphate; Cytidine triphosphate; Dihydroxyacetone phosphate; Glycerol 3-phosphate; Hydrogen Ion; Isotridecanoyl-CoA; LysoPA(i-13:0/0:0); NAD; NADH; PG(16:0/16:0); Phosphate; Pyrophosphate; Water

Reactions among these elements
1. Dihydroxyacetone phosphate + NADH => Glycerol 3-phosphate + NAD; enzyme: Glycerol-3-phosphate dehydrogenase [NAD(+)], cytoplasmic (GPD1)
2. Isotridecanoyl-CoA + Glycerol 3-phosphate => Coenzyme A + LysoPA(i-13:0/0:0); enzyme: Glycerol-3-phosphate acyltransferase (GPAM)

References
PMID 16678169, PMID 21173190, PMID 22409430, PMID 18238778, PMID 16460752, PMID 24549054, PMID 7772607, PMID 14702039, PMID 17974005